Path2Models BMID000000142563: One carbon pool by folate
Organism: Staphylococcus warneri (strain SG1)
21 reactions and 12 genes.
The model assigns no subsystems; reactions are grouped by the KEGG pathway of their KEGG reaction, so a group may be only a fragment of its pathway. Arrows are two-way because the pipeline did not curate directions.

1. 5,10-Methylenetetrahydrofolate:dUMP C-methyltransferase, EC 2.1.1.45
   (6R)-5,10-methylenetetrahydrofolate + dUMP <=> dTMP + dihydrofolate(2-)  (intracellular)
   Genes: A284_06505

2. 5,6,7,8-tetrahydrofolate:NAD+ oxidoreductase, EC 1.5.1.3
   H(+) + NADH(2-) + dihydrofolate(2-) <=> (6S)-5,6,7,8-tetrahydrofolate + NAD(+)  (intracellular)
   Genes: A284_06510

3. dihydrofolate:NAD+ oxidoreductase, EC 1.5.1.3
   H(+) + NADH(2-) + folate <=> dihydrofolate(2-) + NAD(+)  (intracellular)
   Genes: A284_06510

4. 5,6,7,8-tetrahydrofolate:NADP+ oxidoreductase, EC 1.5.1.3
   H(+) + dihydrofolate(2-) + NADPH <=> NADP(+) + (6S)-5,6,7,8-tetrahydrofolate  (intracellular)
   Genes: A284_06510

5. dihydrofolate:NADP+ oxidoreductase, EC 1.5.1.3
   H(+) + NADPH + folate <=> dihydrofolate(2-) + NADP(+)  (intracellular)
   Genes: A284_06510

6. 5,10-methylenetetrahydrofolate:NADP+ oxidoreductase, EC 1.5.1.5
   (6R)-5,10-methylenetetrahydrofolate + NADP(+) <=> (6R)-5,10-methenyltetrahydrofolate + NADPH  (intracellular)
   Genes: A284_08510

7. R04326, EC 2.1.2.2
   H2O + N(1)-(5-phospho-D-ribosyl)glycinamide(1-) + (6R)-5,10-methenyltetrahydrofolate <=> 2 H(+) + N(2)-formyl-N(1)-(5-phospho-D-ribosyl)glycinamide(2-) + (6S)-5,6,7,8-tetrahydrofolate  (intracellular)
   Genes: A284_08465

8. 10-Formyltetrahydrofolate:5'-phosphoribosylglycinamide formyltransferase, EC 2.1.2.2
   H(+) + N(2)-formyl-N(1)-(5-phospho-D-ribosyl)glycinamide(2-) + (6S)-5,6,7,8-tetrahydrofolate <=> 10-formyltetrahydrofolate(2-) + N(1)-(5-phospho-D-ribosyl)glycinamide(1-)  (intracellular)
   Genes: A284_08465 or A284_05120 or A284_08460

9. 10-Formyltetrahydrofolate:5'-phosphoribosyl-5-amino-4-imidazolecarboxamide formyltransferase, EC 2.1.2.3
   10-formyltetrahydrofolate(2-) + 5-amino-1-(5-phospho-D-ribosyl)imidazole-4-carboxamide(2-) <=> 5-formamido-1-(5-phospho-D-ribosyl)imidazole-4-carboxamide(2-) + (6S)-5,6,7,8-tetrahydrofolate  (intracellular)
   Genes: A284_08460 or A284_05120 or A284_08465

10. 5,10-Methylenetetrahydrofolate:glycine hydroxymethyltransferase, EC 2.1.2.1
   (6R)-5,10-methylenetetrahydrofolate + H2O + glycine <=> L-serine + (6S)-5,6,7,8-tetrahydrofolate  (intracellular)
   Genes: A284_03900 or A284_06030

11. S-aminomethyldihydrolipoylprotein:(6S)-tetrahydrofolate aminomethyltransferase (ammonia-forming), EC 2.1.2.10
   NH4(+) + dihydrolipoylprotein + (6R)-5,10-methylenetetrahydrofolate <=> (6S)-5,6,7,8-tetrahydrofolate + S(8)-aminomethyldihydrolipoylprotein  (intracellular)
   Genes: A284_06030 or A284_03900

12. 10-Formyltetrahydrofolate:L-methionyl-tRNA N-formyltransferase, EC 2.1.2.9
   (6S)-5,6,7,8-tetrahydrofolate + N-formylmethionyl-tRNA(fMet) <=> 10-formyltetrahydrofolate(2-) + Met-tRNA(Met)  (intracellular)
   Genes: A284_07535

13. 5,10-Methenyltetrahydrofolate 5-hydrolase (decyclizing), EC 3.5.4.9, 6.3.4.3
   H2O + (6R)-5,10-methenyltetrahydrofolate <=> H(+) + 10-formyltetrahydrofolate(2-)  (intracellular)
   Genes: A284_08510

14. Formate:tetrahydrofolate ligase (ADP-forming), EC 3.5.4.9, 6.3.4.3
   ATP + formate + (6S)-5,6,7,8-tetrahydrofolate <=> 10-formyltetrahydrofolate(2-) + ADP + phosphate  (intracellular)
   Genes: A284_05120 or A284_08460 or A284_08465

15. 5,6,7,8-tetrahydrofolate:NAD+ oxidoreductase, EC 1.5.1.3
   2 H(+) + 2 NADH(2-) + folate <=> (6S)-5,6,7,8-tetrahydrofolate + 2 NAD(+)  (intracellular)
   Genes: A284_06510

16. 5,10-methylenetetrahydrofolate:NAD+ oxidoreductase, EC 1.5.1.15, 1.5.1.5
   (6R)-5,10-methylenetetrahydrofolate + NAD(+) <=> NADH(2-) + (6R)-5,10-methenyltetrahydrofolate  (intracellular)
   Genes: A284_08510

17. S-Aminomethyldihydrolipoylprotein:(6S)-tetrahydrofolate aminomethyltransferase (ammonia-forming), EC 2.1.2.10
   H2O + (6R)-5,10-methenyltetrahydrofolate <=> H(+) + 5-Formyltetrahydrofolate  (intracellular)
   Genes: A284_06030

18. 5,6,7,8-tetrahydrofolate:NADP+ oxidoreductase, EC 1.5.1.3
   2 H(+) + 2 NADPH + folate <=> 2 NADP(+) + (6S)-5,6,7,8-tetrahydrofolate  (intracellular)
   Genes: A284_06510

19. 5-Formiminotetrahydrofolate:L-glutamate N-formiminotransferase, EC 2.1.2.5, 4.3.1.4
   L-glutamate + 5-formimidoyltetrahydrofolate(2-) <=> N-formimidoyl-L-glutamate(1-) + (6S)-5,6,7,8-tetrahydrofolate  (intracellular)
   Genes: A284_02860

20. 5-Methyltetrahydrofolate:L-homocysteine S-methyltransferase, EC 2.1.1.13, 2.1.1.14
   L-methionine zwitterion + (6S)-5,6,7,8-tetrahydrofolate <=> homocysteine zwitterion + 5-methyltetrahydrofolate(2-)  (intracellular)
   Genes: A284_11430 or A284_11435

21. 5,10-Methylenetetrahydrofolate:D-alanine 2-hydroxymethyltransferase, EC 2.1.2.7
   D-alanine zwitterion + (6R)-5,10-methylenetetrahydrofolate + H2O <=> 2-methylserine zwitterion + (6S)-5,6,7,8-tetrahydrofolate  (intracellular)
   Genes: A284_03900 or A284_06030